One subsystem of AGORA2 Streptococcus agalactiae GB00083, a genome-scale metabolic model of Streptococcus agalactiae GB00083, version 2.01: 12 reactions and 16 genes.

reaction | equation | compartment | EC | gene rule | PMID
3-deoxy-D-arabino-heptulosonate 7-phosphate synthetase | D-Erythrose 4-phosphate + H2O + Phosphoenolpyruvate → 2-Dehydro-3-deoxy-D-arabino-heptonate 7-phosphate + phosphate | cytosol | 4.1.2.15 | SAG0307_RS115700 and unknown genes | -
3-dehydroquinate synthase | 2-Dehydro-3-deoxy-D-arabino-heptonate 7-phosphate → 3-Dehydroquinate + phosphate | cytosol | 4.2.3.4 | WP_001195736.1 or SAG0307_RS120375 | -
3-dehydroquinate dehydratase, irreversible | 3-Dehydroquinate → 3-Dehydroshikimate + H2O | cytosol | 4.2.1.10 | SAG0307_RS120380 | -
shikimate dehydrogenase | 3-Dehydroshikimate + H+ + NADPH ⇌ NADP+ + Shikimate | cytosol | 1.1.1.25 | SAG0307_RS115730 or WP_001086864.1 | -
shikimate kinase | ATP + Shikimate → ADP + H+ + Shikimate 5-phosphate | cytosol | 2.7.1.71 | 1154898.3.1416_1.peg | -
3-phosphoshikimate 1-carboxyvinyltransferase | Phosphoenolpyruvate + Shikimate 5-phosphate ⇌ 5-O-(1-Carboxyvinyl)-3-phosphoshikimate + phosphate | cytosol | 2.5.1.19 | 1154898.3.1417_6.peg | -
chorismate synthase | 5-O-(1-Carboxyvinyl)-3-phosphoshikimate → chorismate + phosphate | cytosol | 4.2.3.5 | 1154898.3.128_9.peg | -
chorismate mutase | chorismate → Prephenate | cytosol | 5.4.99.5 | 1154898.3.1731_10.peg or 1154898.3.763_10.peg | -
L-arogenate:2-oxoglutarate aminotransferase | L-Arogenate + Oxaloacetate ⇌ L-aspartate + Prephenate | cytosol | 2.6.1.57 | 1154898.3.1564_18.peg or 1154898.3.749_21.peg | -
3,4-Dihydroxy-L-phenylalanine:2-oxoglutarate aminotransferase | 2 L-dopa + 2 2-Oxoglutarate ⇌ 2 3-(4-hydroxyphenyl)pyruvate + 2 L-glutamate + O2 | cytosol | - | serC | -
Phenylalanine Transaminase | 2-Oxoglutarate + L-phenylalanine ⇌ L-glutamate + keto-phenylpyruvate | cytosol | 2.6.1.1, 2.6.1.42, 2.6.1.5, 2.6.1.57, 2.6.1.58, 2.6.1.9 | 1154898.3.1564_18.peg or 1154898.3.749_21.peg | -
L-Phenylalanine Carboxy-Lyase | H+ + L-phenylalanine → CO2 + 2-phenylethanamine | cytosol | 4.1.1.28, 4.1.1.53 | SAG0307_RS111540 or WP_000019270.1 | -

Subsystem: Phenylalanine metabolism